One subsystem of Roseibacterium-elongatum (paromita98/RECONSTRUCTION-OF-GENOME-SCALE-METABOLIC-MODEL), a genome-scale metabolic model of Roseicyclus elongatus: 29 reactions and 2 genes.

1. NAD+ phosphohydrolase, EC 3.6.1.22
   H2O + NAD → 2 H+ + AMP + Nicotinamide ribonucleotide  (cytosol)
   Genes: NZ_CP004372_1_3491070_3489625
   KEGG R00103; MetaNetX MNXR101861

2. ATP:2'-deoxy-5-hydroxymethylcytidine-5'-diphosphate phosphotransferase, EC 2.7.4.6
   ATP + 2'-Deoxy-5-hydroxymethylcytidine-5'-diphosphate ⇌ ADP + 2'-Deoxy-5-hydroxymethylcytidine-5'-triphosphate  (cytosol)
   Genes: NZ_CP004372_1_3064454_3064035
   KEGG R00139; MetaNetX MNXR106405

3. ATP:UDP phosphotransferase, EC 2.7.4.6
   ATP + UDP ⇌ ADP + UTP  (cytosol)
   Genes: NZ_CP004372_1_3064454_3064035
   KEGG R00156; MetaNetX MNXR101935

4. Uridine triphosphate pyrophosphohydrolase, EC 3.6.1.9, 3.6.1.19
   H2O + UTP → PPi + 2 H+ + UMP  (cytosol)
   KEGG R00662; MetaNetX MNXR102055

5. FAD nucleotidohydrolase, EC 3.6.1.9, 3.6.1.19
   H2O + FAD → 2 H+ + AMP + FMN  (cytosol)
   KEGG R00160; MetaNetX MNXR99209

6. UDP-glucose glucophosphohydrolase, EC 3.6.1.9, 3.6.1.19
   H2O + UDP-glucose → 2 H+ + UMP + Glucose-1-phosphate  (cytosol)
   MetaNetX MNXR105070

7. ATP:GDP phosphotransferase, EC 2.7.4.6
   ATP + GDP ⇌ ADP + GTP  (cytosol)
   Genes: NZ_CP004372_1_3064454_3064035
   KEGG R00330; MetaNetX MNXR96119

8. ATP:nucleoside-diphosphate phosphotransferase, EC 2.7.4.6
   ATP + NDP ⇌ ADP + NTP  (cytosol)
   Genes: NZ_CP004372_1_3064454_3064035
   KEGG R00331; MetaNetX MNXR106478

9. GTP diphosphohydrolase (diphosphate-forming), EC 3.6.1.9, 3.6.1.19
   H2O + GTP → PPi + 2 H+ + GMP  (cytosol)
   KEGG R00426; MetaNetX MNXR102052

10. 3'-phosphoadenylyl-sulfate sulfohydrolase, EC 3.6.1.9, 3.6.1.19
   H2O + 3-phosphoadenylylsulfate → 2 H+ + Adenosine 3-5-bisphosphate + Sulfate  (cytosol)
   KEGG R00507; MetaNetX MNXR102378

11. ATP:CDP phosphotransferase, EC 2.7.4.6
   ATP + CDP ⇌ ADP + CTP  (cytosol)
   Genes: NZ_CP004372_1_3064454_3064035
   KEGG R00570; MetaNetX MNXR101936

12. ATP:IDP phosphotransferase, EC 2.7.4.6
   ATP + IDP ⇌ ADP + ITP  (cytosol)
   Genes: NZ_CP004372_1_3064454_3064035
   KEGG R00722; MetaNetX MNXR101941

13. Inosine 5'-triphosphate pyrophosphohydrolase, EC 3.6.1.9, 3.6.1.19
   H2O + ITP → PPi + 2 H+ + IMP  (cytosol)
   KEGG R00720; MetaNetX MNXR102056

14. ATP:dADP phosphotransferase, EC 2.7.4.6
   ATP + dADP ⇌ ADP + dATP  (cytosol)
   Genes: NZ_CP004372_1_3064454_3064035
   KEGG R01137; MetaNetX MNXR101940

15. ATP:dGDP phosphotransferase, EC 2.7.4.6
   ATP + dGDP ⇌ ADP + dGTP  (cytosol)
   Genes: NZ_CP004372_1_3064454_3064035
   KEGG R01857; MetaNetX MNXR96118

16. 2'-Deoxyguanosine 5'-triphosphate diphosphohydrolase, EC 3.6.1.9, 3.6.1.19
   H2O + dGTP → PPi + 2 H+ + dGMP  (cytosol)
   KEGG R01855; MetaNetX MNXR102049

17. ATP:dTMP phosphotransferase, EC 2.7.4.12, 2.7.4.13, 2.7.4.9
   H+ + ATP + dTMP ⇌ ADP + dTDP  (cytosol)
   KEGG R02094; MetaNetX MNXR97804

18. ATP:dTDP phosphotransferase, EC 2.7.4.6
   ATP + dTDP ⇌ ADP + TTP  (cytosol)
   Genes: NZ_CP004372_1_3064454_3064035
   KEGG R02093; MetaNetX MNXR101937

19. ATP:dCDP phosphotransferase, EC 2.7.4.6
   ATP + dCDP ⇌ ADP + dCTP  (cytosol)
   Genes: NZ_CP004372_1_3064454_3064035
   KEGG R02326; MetaNetX MNXR101939

20. XTP pyrophosphohydrolase, EC 3.6.1.9, 3.6.1.19
   H2O + XTP → PPi + 2 H+ + XMP  (cytosol)
   KEGG R02720; MetaNetX MNXR102051

21. Deamino-NAD+ nucleotidohydrolase, EC 3.6.1.22
   H2O + Deamido-NAD → 2 H+ + AMP + Nicotinate ribonucleotide  (cytosol)
   Genes: NZ_CP004372_1_3491070_3489625
   KEGG R03004; MetaNetX MNXR97624

22. Dephospho-CoA nucleotidohydrolase, EC 3.6.1.9, 3.6.1.19
   H2O + Dephospho-CoA → 2 H+ + AMP + Phosphopantetheine  (cytosol)
   KEGG R03036; MetaNetX MNXR97763

23. ATP:dIDP phosphotransferase, EC 2.7.4.6
   ATP + dIDP ⇌ ADP + dITP  (cytosol)
   Genes: NZ_CP004372_1_3064454_3064035
   KEGG R03530; MetaNetX MNXR101934

24. 2'-Deoxyinosine-5'-triphosphate pyrophosphohydrolase, EC 3.6.1.9, 3.6.1.19
   H2O + dITP → PPi + 2 H+ + dIMP  (cytosol)
   KEGG R03531; MetaNetX MNXR102050

25. Dinucleotide nucleotidohydrolase, EC 3.6.1.9, 3.6.1.19
   H2O + Dinucleotide → 2 Mononucleotide  (cytosol)
   KEGG R00056; MetaNetX MNXR106363

26. inosine triphosphate pyrophosphatase, EC 3.6.1.9, 3.6.1.19
   H2O + 6-Thioinosine-5'-triphosphate → PPi + H+ + 6-Thioinosine 5'-monophosphate  (cytosol)
   KEGG R08243; MetaNetX MNXR111800

27. ATP:dUMP phosphotransferase, EC 2.7.4.12, 2.7.4.13, 2.7.4.9
   H+ + ATP + dUMP ⇌ ADP + dUDP  (cytosol)
   KEGG R02098; MetaNetX MNXR105160

28. ATP:dUDP phosphotransferase, EC 2.7.4.6
   ATP + dUDP ⇌ ADP + dUTP  (cytosol)
   Genes: NZ_CP004372_1_3064454_3064035
   KEGG R02331; MetaNetX MNXR101938

29. dUTP nucleotidohydrolase, EC 3.6.1.9, 3.6.1.19
   H2O + dUTP → PPi + 2 H+ + dUMP  (cytosol)
   KEGG R02100; MetaNetX MNXR97822

Subsystem: pyrimidine deoxyribonucleotides de novo biosynthesis II